Cardiolipin Biosynthesis CL(22:6(4Z,7Z,10Z,13Z,16Z,19Z)/18:4(6Z,9Z,12Z,15Z)/18:2(9Z,12Z)/22:5(7Z,10Z,13Z,16Z,19Z)) (SMP0327624)

Organism: Mus musculus
Category: Metabolite Pathway / Metabolic

Summary:
Cardiolipin (CL) is an important component of the inner mitochondrial membrane where it constitutes about 20% of the total lipid composition. It is essential for the optimal function of numerous enzymes that are involved in mitochondrial energy metabolism (Wikipedia). Cardiolipin biosynthesis occurs mainly in the mitochondria, but there also exists an alternative synthesis route for CDP-diacylglycerol that takes place in the endoplasmic reticulum. This second route may supplement this pathway. All membrane-localized enzymes are coloured dark green in the image. First, dihydroxyacetone phosphate (or glycerone phosphate) from glycolysis is used by the cytosolic enzyme glycerol-3-phosphate dehydrogenase [NAD(+)] to synthesize sn-glycerol 3-phosphate. Second, the mitochondrial outer membrane enzyme glycerol-3-phosphate acyltransferase esterifies an acyl-group to the sn-1 position of sn-glycerol 3-phosphate to form 1-acyl-sn-glycerol 3-phosphate (lysophosphatidic acid or LPA). Third, the enzyme 1-acyl-sn-glycerol-3-phosphate acyltransferase converts LPA into phosphatidic acid (PA or 1,2-diacyl-sn-glycerol 3-phosphate) by esterifying an acyl-group to the sn-2 position of the glycerol backbone. PA is then transferred to the inner mitochondrial membrane to continue cardiolipin synthesis. Fourth, magnesium-dependent phosphatidate cytidylyltransferase catalyzes the conversion of PA into CDP-diacylglycerol. Fifth, CDP-diacylglycerol--glycerol-3-phosphate 3-phosphatidyltransferase synthesizes phosphatidylglycerophosphate (PGP). Sixth, phosphatidylglycerophosphatase and protein-tyrosine phosphatase dephosphorylates PGP to form phosphatidylglycerol (PG). Last, cardiolipin synthase catalyzes the synthesis of cardiolipin by transferring a phosphatidyl group from a second CDP-diacylglycerol to PG. It requires a divalent metal cation cofactor.

References:
PMID 3027100, PMID 3755721, PMID 3015943, PMID 1721057, PMID 16682971, PMID 16141072